Alternate Carbon Metabolism in an organism or community that the file does not name
Subsystem of ModelinRefCondition_mgdg180_c (bgoli/cbmpy-dev), a genome-scale metabolic model of an organism or community that the file does not name. It holds 19 reactions.
The model file names no subsystems; reactions are grouped by the subsystem or pathway that their identifiers have in BiGG, VMH, KEGG or MetaCyc, so a group may be only a fragment of its pathway.

1. UDPglucose--hexose-1-phosphate uridylyltransferase, EC 2.7.7.12
   alpha-D-Galactose 1-phosphate + UDPglucose <-> UDPgalactose + D-Glucose 1-phosphate  (cytosol)

2. phosphoglucomutase, EC 5.4.2.2, 5.4.2.5, 5.4.2.8
   D-Glucose 1-phosphate <-> D-Glucose 6-phosphate  (cytosol)

3. UDPglucose 4-epimerase, EC 5.1.3.2
   UDPglucose <-> UDPgalactose  (cytosol)

4. lacaldehyde reductase (S-propane-1,2-diol forming), EC 1.1.1.77
   H+ + NADH + L-Lactaldehyde <-> NAD+ + (S)-Propane-1,2-diol  (cytosol)

5. D-fructokinase // D-fructose(D-mannose)kinase // fructokinase // fructokinase (phosphorylating), EC 2.7.1.1, 2.7.1.4
   ATP + D-Fructose -> ADP + H+ + D-Fructose 6-phosphate  (cytosol)

6. mannose-6-phosphate isomerase, EC 5.3.1.8
   D-Mannose 6-phosphate <-> D-Fructose 6-phosphate  (cytosol)

7. phosphopentomutase, EC 5.4.2, 5.4.2.2, 5.4.2.7
   alpha-D-Ribose 1-phosphate <-> alpha-D-Ribose 5-phosphate  (cytosol)

8. Phosphoglycolate phosphatase, EC 3.1.3.18
   H2O + 2-Phosphoglycolate -> Phosphate + Glycolate  (cytosol)

9. phosphomannomutase, EC 5.4.2.8
   D-Mannose 1-phosphate <-> D-Mannose 6-phosphate  (cytosol)

10. Deoxyribokinase, EC 2.7.1.15
   ATP + Deoxyribose -> ADP + H+ + 2-Deoxy-D-ribose 5-phosphate  (cytosol)

11. deoxyribose-phosphate aldolase, EC 4.1.2.4
   2-Deoxy-D-ribose 5-phosphate -> Acetaldehyde + Glyceraldehyde 3-phosphate  (cytosol)

12. alcohol dehydrogenase (glycerol), EC 1.1.1.21, 1.1.1.72
   H+ + NADH + D-Glyceraldehyde <-> NAD+ + Glycerol  (cytosol)

13. Glycerol dehydrogenase, EC 1.1.1.6
   NAD+ + Glycerol -> H+ + NADH + Dihydroxyacetone  (cytosol)

14. glycerol kinase, EC 2.7.1.30
   ATP + Glycerol -> ADP + H+ + Glycerol 3-phosphate  (cytosol)

15. glycerol-3-phosphate dehydrogenase (NAD), EC 1.1.1.94
   NAD+ + Glycerol 3-phosphate <-> H+ + NADH + Dihydroxyacetone phosphate  (cytosol)

16. Phosphofructokinase (2), EC 2.7.1.11, 2.7.1.144, 2.7.1.56
   ATP + D-Tagatose 6-phosphate -> ADP + H+ + D-Tagatose 1,6-biphosphate  (cytosol)

17. Cytidine hydrolase, EC 3.2.2.3, 3.2.2.8
   H2O + Cytidine -> Cytosine + D-Ribose  (cytosol)

18. ribokinase, EC 2.7.1.15
   ATP + D-Ribose -> ADP + H+ + alpha-D-Ribose 5-phosphate  (cytosol)

19. tartronate semialdehyde reductase, EC 1.1.1, 1.1.1.60
   H+ + NADH + 2-Hydroxy-3-oxopropanoate <-> NAD+ + (R)-Glycerate  (cytosol)